Bradyrhizobium_sp__Leaf396_SEED_model (roschlec/phdproject): Metabolism of xenobiotics by cytochrome P450
Organism: Bradyrhizobium sp. Leaf396
19 reactions and 13 genes.
The model file names no subsystems; reactions are grouped by the subsystem or pathway that their identifiers have in BiGG, VMH, KEGG or MetaCyc, so a group may be only a fragment of its pathway.

1. 1 1 dichloroethylene epoxide glutathione S chloroepoxyethyltransferase 2 S glutathionylacetyl chloride forming (rxn04895_c0), EC 2.5.1.18
   GSH + 2,2-Dichlorooxirane <=> H+ + Cl- + 2-(S-Glutathionyl)acetyl chloride  (cytosol_0)
   Genes: fig|1736363.4.peg.5980

2. chloroacetyl chloride glutathione S chloroacetyltransferase (rxn04896_c0), EC 2.5.1.18
   GSH + Chloroacetyl chloride <=> H+ + Cl- + S-(2-Chloroacetyl)glutathione  (cytosol_0)
   Genes: fig|1736363.4.peg.5980

3. 2 S glutathionylacetyl chloride glutathione 2 S glutathionylacetyltransferase (rxn07181_c0), EC 2.5.1.18
   GSH + 2-(S-Glutathionyl)acetyl chloride <=> H+ + Cl- + 2-(S-Glutathionyl)acetyl glutathione  (cytosol_0)
   Genes: fig|1736363.4.peg.5980

4. trichloroethene glutathione S 1 2 dichlorovinyltransferase (rxn04903_c0), EC 2.5.1.18
   GSH + TCE <=> H+ + Cl- + DCVG  (cytosol_0)
   Genes: fig|1736363.4.peg.5980

5. 1R glutathionyl 2R hydroxy 1 2 dihydronaphthalene glutathione lyase epoxide forming (rxn04810_c0), EC 2.5.1.18
   GSH + (1S,2R)-Naphthalene epoxide <=> (1R)-Glutathionyl-(2R)-hydroxy-1,2-dihydronaphthalene  (cytosol_0)
   Genes: fig|1736363.4.peg.5980

6. 1 nitro 7 hydroxy 8 glutathionyl 7 8 dihydronaphthalene glutathione lyase epoxide forming (rxn04830_c0), EC 2.5.1.18
   GSH + 1-Nitronaphthalene-7,8-oxide <=> 1-Nitro-7-hydroxy-8-glutathionyl-7,8-dihydronaphthalene  (cytosol_0)
   Genes: fig|1736363.4.peg.5980

7. 1 2 dibromoethane glutathione ethylenetransferase episulfonium forming (rxn04916_c0), EC 2.5.1.18
   GSH + 1,2-Dibromoethane <=> H+ + 2 HBr + Glutathione episulfonium ion  (cytosol_0)
   Genes: fig|1736363.4.peg.5980

8. 2 bromoacetaldehyde glutathione S formylmethyltransferase (rxn04919_c0), EC 2.5.1.18
   GSH + 2-Bromoacetaldehyde <=> H+ + HBr + S-(Formylmethyl)glutathione  (cytosol_0)
   Genes: fig|1736363.4.peg.5980

9. 1 nitro 7 glutathionyl 8 hydroxy 7 8 dihydronaphthalene glutathione lyase epoxide forming (rxn04831_c0), EC 2.5.1.18
   GSH + 1-Nitronaphthalene-7,8-oxide <=> 1-Nitro-7-glutathionyl-8-hydroxy-7,8-dihydronaphthalene  (cytosol_0)
   Genes: fig|1736363.4.peg.5980

10. 1R hydroxy 2R glutathionyl 1 2 dihydronaphthalene glutathione lyase epoxide forming (rxn04809_c0), EC 2.5.1.18
   GSH + (1R,2S)-Naphthalene epoxide <=> (1R)-Hydroxy-(2R)-glutathionyl-1,2-dihydronaphthalene  (cytosol_0)
   Genes: fig|1736363.4.peg.5980

11. 1 nitro 5 hydroxy 6 glutathionyl 5 6 dihydronaphthalene glutathione lyase epoxide forming (rxn04832_c0), EC 2.5.1.18
   GSH + 1-Nitronaphthalene-5,6-oxide <=> 1-Nitro-5-hydroxy-6-glutathionyl-5,6-dihydronaphthalene  (cytosol_0)
   Genes: fig|1736363.4.peg.5980

12. S 2 2 dichloro 1 hydroxyethyl glutathione 2 2 dichloroacetaldehyde lyase glutathione forming (rxn04894_c0), EC 2.5.1.18
   GSH + 2,2-Dichloroacetaldehyde <=> S-(2,2-Dichloro-1-hydroxy)ethyl glutathione  (cytosol_0)
   Genes: fig|1736363.4.peg.5980

13. 1 nitro 5 glutathionyl 6 hydroxy 5 6 dihydronaphthalene glutathione lyase epoxide forming (rxn04833_c0), EC 2.5.1.18
   GSH + 1-Nitronaphthalene-5,6-oxide <=> 1-Nitro-5-glutathionyl-6-hydroxy-5,6-dihydronaphthalene  (cytosol_0)
   Genes: fig|1736363.4.peg.5980

14. 3 4 dihydro 3 hydroxy 4 S glutathionyl bromobenzene glutathione lyase epoxide forming (rxn04872_c0), EC 2.5.1.18
   GSH + Bromobenzene-3,4-oxide <=> 3,4-Dihydro-3-hydroxy-4-S-glutathionyl bromobenzene  (cytosol_0)
   Genes: fig|1736363.4.peg.5980

15. 1S hydroxy 2S glutathionyl 1 2 dihydronaphthalene glutathione lyase epoxide forming (rxn04811_c0), EC 2.5.1.18
   GSH + (1S,2R)-Naphthalene epoxide <=> (1S)-Hydroxy-(2S)-glutathionyl-1,2-dihydronaphthalene  (cytosol_0)
   Genes: fig|1736363.4.peg.5980

16. Trichloroethanol:NAD+ oxidoreductase (rxn04908_c0), EC 1.1.1.1
   NADH + H+ + Chloral hydrate <=> H2O + NAD + Trichloroethanol  (cytosol_0)
   Genes: fig|1736363.4.peg.93 or fig|1736363.4.peg.7070 or fig|1736363.4.peg.3401 or fig|1736363.4.peg.5721 or fig|1736363.4.peg.714 or fig|1736363.4.peg.1206 or fig|1736363.4.peg.1486 or fig|1736363.4.peg.3698 or fig|1736363.4.peg.5351 or fig|1736363.4.peg.5528 or fig|1736363.4.peg.3445 or fig|1736363.4.peg.5587

17. 7 8 dihydro 7 hydroxy 8 S glutathionyl benzoapyrene hydrolase (rxn04887_c0), EC 2.5.1.18
   GSH + Benzo[a]pyrene-7,8-diol <=> H2O + 7,8-Dihydro-7-hydroxy-8-S-glutathionyl-benzo[a]pyrene  (cytosol_0)
   Genes: fig|1736363.4.peg.5980

18. 2 3 dihydro 2 S glutathionyl 3 hydroxy bromobenzene glutathione lyase epoxide forming (rxn04873_c0), EC 2.5.1.18
   GSH + Bromobenzene-2,3-oxide <=> 2,3-Dihydro-2-S-glutathionyl-3-hydroxy bromobenzene  (cytosol_0)
   Genes: fig|1736363.4.peg.5980

19. 4 5 dihydro 4 hydroxy 5 S glutathionyl benzoapyrene glutathione lyase epoxide forming (rxn04886_c0), EC 2.5.1.18
   GSH + Benzo[a]pyrene-4,5-oxide <=> 4,5-Dihydro-4-hydroxy-5-S-glutathionyl-benzo[a]pyrene  (cytosol_0)
   Genes: fig|1736363.4.peg.5980

Genes: fig|1736363.4.peg.5980, fig|1736363.4.peg.93, fig|1736363.4.peg.7070, fig|1736363.4.peg.3401, fig|1736363.4.peg.5721, fig|1736363.4.peg.714, fig|1736363.4.peg.1206, fig|1736363.4.peg.1486, fig|1736363.4.peg.3698, fig|1736363.4.peg.5351, fig|1736363.4.peg.5528, fig|1736363.4.peg.3445, fig|1736363.4.peg.5587